Lactobacillus rhamnosus strain Lrh5 (Tjmoutinho/Lactobacillus): Fatty acid biosynthesis
Organism: Lacticaseibacillus rhamnosus
12 reactions and 5 genes.
The model file names no subsystems; reactions are grouped by the subsystem or pathway that their identifiers have in BiGG, VMH, KEGG or MetaCyc, so a group may be only a fragment of its pathway.

- CoA + H+ + hexadecanoyl-acp ⇌ Palmitoyl-CoA + ACP in the cytosol. [Acyl-carrier-protein] acetyltransferase, encoded by 47715_._154_._peg_._1069.
- H+ + Malonyl-CoA + ACP ⇌ CoA + Malonyl-acyl-carrierprotein- in the cytosol. Malonyl-CoA:[acyl-carrier-protein] S-malonyltransferase (EC 2.3.1.39, 2.3.1.85, 2.3.1.86), encoded by 47715_._154_._peg_._1069.
- Butyryl-ACP + Malonyl-acyl-carrierprotein- → CO2 + 3-Oxohexanoyl-[acp] + ACP in the cytosol. butyryl-[acyl-carrier protein]:malonyl-[acyl-carrier-protein] C-acyltransferase (decarboxylating) (EC 2.3.1.179, 2.3.1.180, 2.3.1.41), encoded by 47715_._154_._peg_._1066 and 47715_._154_._peg_._1071.
- Acetyl-CoA + ACP ⇌ CoA + Acetyl-ACP in the cytosol. acetyl-CoA:[acyl-carrier-protein] S-acetyltransferase (EC 2.3.1.179, 2.3.1.180, 2.3.1.38), encoded by 47715_._154_._peg_._1066 and 47715_._154_._peg_._1071.
- Malonyl-acyl-carrierprotein- + Acetyl-ACP → CO2 + Acetoacetyl-ACP + ACP in the cytosol. Acyl-[acyl-carrier-protein]:malonyl-[acyl-carrier-protein] C-acyltransferase (decarboxylating) (EC 2.3.1.179, 2.3.1.180, 2.3.1.41), encoded by 47715_._154_._peg_._1066 and 47715_._154_._peg_._1071.
- H+ + Hexanoyl-ACP + Malonyl-acyl-carrierprotein- → CO2 + 3-oxooctanoyl-acp + ACP in the cytosol. hexanoyl-[acyl-carrier protein]:malonyl-[acyl-carrier-protein] C-acyltransferase (decarboxylating) (EC 2.3.1.179, 2.3.1.180, 2.3.1.41), encoded by 47715_._154_._peg_._1066 and 47715_._154_._peg_._1071.
- Decanoyl-ACP + Malonyl-acyl-carrierprotein- → CO2 + 3-oxododecanoyl-acp + ACP in the cytosol. Decanoyl-[acyl-carrier protein]:malonyl-[acyl-carrier-protein] C-acyltransferase (decarboxylating) (EC 2.3.1.179, 2.3.1.180, 2.3.1.41), encoded by 47715_._154_._peg_._1066 and 47715_._154_._peg_._1071.
- Dodecanoyl-ACP + Malonyl-acyl-carrierprotein- → CO2 + 3-oxotetradecanoyl-acp + ACP in the cytosol. dodecanoyl-[acyl-carrier-protein]:malonyl-[acyl-carrier-protein] C-acyltransferase (decarboxylating) (EC 2.3.1.179, 2.3.1.180, 2.3.1.41), encoded by 47715_._154_._peg_._1066 and 47715_._154_._peg_._1071.
- Myristoyl-ACP + Malonyl-acyl-carrierprotein- → CO2 + 3-oxohexadecanoyl-acp + ACP in the cytosol. Tetradecanoyl-[acyl-carrier protein]:malonyl-[acyl-carrier-protein] C-acyltransferase (decarboxylating) (EC 2.3.1.179, 2.3.1.180, 2.3.1.41), encoded by 47715_._154_._peg_._1066 and 47715_._154_._peg_._1071.
- Octanoyl-ACP + Malonyl-acyl-carrierprotein- → CO2 + 3-oxodecanoyl-acp + ACP in the cytosol. Octanoyl-[acyl-carrier protein]:malonyl-[acyl-carrier-protein] C-acyltransferase (decarboxylating) (EC 2.3.1.179, 2.3.1.180, 2.3.1.41), encoded by 47715_._154_._peg_._1066 and 47715_._154_._peg_._1071.
- ATP + CoA + Palmitate → PPi + AMP + H+ + Palmitoyl-CoA in the cytosol. Palmitate:CoA ligase (AMP-forming) (EC 6.2.1.3), encoded by 47715_._154_._peg_._2838.
- ATP + Acetyl-CoA + H2CO3 ⇌ ADP + Phosphate + H+ + Malonyl-CoA in the cytosol. Acetyl-CoA:carbon-dioxide ligase (ADP-forming) (EC 6.4.1.2), encoded by 47715_._154_._peg_._445.